1496.5984.PATRIC.KEGGprot.bhi (csbl/cdifficile_diet_interactions): Ubiquinone and other terpenoid-quinone biosynthesis
Organism: an organism or community that the file does not name
15 reactions and 28 genes.
The model file names no subsystems; reactions are grouped by the subsystem or pathway that their identifiers have in BiGG, VMH, KEGG or MetaCyc, so a group may be only a fragment of its pathway.
Identifiers like plp:Ple7327_2620 are KEGG genes, often of other species, which seem to stand in for this genome's matching genes.

reaction | equation | compartment | EC | gene rule | PMID
RXN-2562 | S-Adenosyl-L-methionine + delta-Tocopherol => S-Adenosyl-homocysteine + beta-Tocopherol + H+ | cytosol | 2.1.1.95 | plp:Ple7327_2620 or syp:SYNPCC7002_A1791 | -
R05614 | 2-Octaprenyl-3-methyl-5-hydroxy-6-methoxy-1,4-benzoquinone + S-Adenosyl-L-methionine <=> Ubiquinone-8 + S-Adenosyl-homocysteine + 3 H+ | cytosol | 2.1.1.64 | abao:BEQ56_10890 or dmz:X794_02625 or caci:CLOAM1842 or bsaf:BSL056_18985 | -
S-Adenosyl-L-Methionine:3-(All-Trans-Octaprenyl)Benzene-1,2-Diol 2-O-Methyltransferase | 2-Octaprenyl-6-hydroxyphenol + S-Adenosyl-L-methionine <=> 2-Octaprenyl-6-methoxyphenol + S-Adenosyl-homocysteine + H+ | cytosol | 2.1.1.222 | abao:BEQ56_10890 or dmz:X794_02625 or caci:CLOAM1842 or bsaf:BSL056_18985 | -
S-Adenosyl-L-Methionine:3-Polyprenylcatechol 1-O-Methyltransferase; | 3-Polyprenylcatechol + S-Adenosyl-L-methionine <=> 2-Polyprenyl-6-methoxyphenol + S-Adenosyl-homocysteine + H+ | cytosol | 2.1.1.-, 2.1.1.222 | abao:BEQ56_10890 or dmz:X794_02625 or caci:CLOAM1842 or bsaf:BSL056_18985 | -
R08781 | 2-Polyprenyl-3-methyl-5-hydroxy-6-methoxy-1,4-benzoquinone + S-Adenosyl-L-methionine <=> Q + S-Adenosyl-homocysteine | cytosol | 2.1.1.114, 2.1.1.64 | abao:BEQ56_10890 or dmz:X794_02625 or caci:CLOAM1842 or bsaf:BSL056_18985 | -
R08774 | 2-Polyprenyl-6-methoxy-1,4-benzoquinone + S-Adenosyl-L-methionine <=> 2-Polyprenyl-3-methyl-6-methoxy-1,4-benzoquinone + S-Adenosyl-homocysteine + H+ | cytosol | 2.1.1.201 | sali:L593_04045 or ppac:PAP_00210 or abat:CFX1CAM_1193 or seon:BWZ22_11925 | -
S-Adenosyl-L-Methione:Demethylmenaquinone Methyltransferase | 2dmmq7 + S-Adenosyl-L-methionine <=> S-Adenosyl-homocysteine + H+ + mql7 | cytosol | 2.1.1.163 | sali:L593_04045 or ppac:PAP_00210 or abat:CFX1CAM_1193 or seon:BWZ22_11925 | -
S-adenosyl-L-methione:demethylmenaquinol methyltransferase | Demethylmenaquinol + S-Adenosyl-L-methionine <=> S-Adenosyl-homocysteine + H+ + Menaquinol | cytosol | 2.1.1.163 | sali:L593_04045 or ppac:PAP_00210 or abat:CFX1CAM_1193 or seon:BWZ22_11925 | -
Nadh:Menaquinone Oxidoreductase | mql7 + NADH + H+ <=> Menaquinol + NAD | cytosol | 1.6.5.2 | dat:HRM2_16600 or bbp:BBPR_1114 or cdc:CD196_1330 or rpj:N234_36945 or dto:TOL2_C35980 or cdf:CD630_08100 or dwd:DSCW_49790 or mhi:Mhar_2273 | -
S-adenosyl-L-methionine:gamma-tocopherol 5-O-methyltransferase | gamma-Tocopherol + S-Adenosyl-L-methionine => Vitamin E + S-Adenosyl-homocysteine + H+ | cytosol | 2.1.1.95 | plp:Ple7327_2620 or syp:SYNPCC7002_A1791 | -
Tyrosine Transaminase | L-Tyrosine + 2-Oxoglutarate <=> p-hydroxyphenylpyruvate + L-Glutamate | cytosol | 2.6.1.1, 2.6.1.5, 2.6.1.57 | cdf:CD630_13390 or cdf:CD630_22000 or mdv:C5Q96_00430 or cdf:CD630_23820 or cdf:CD630_15490 or pdc:CDIF630_03092 or tep:TepRe1_2041 or cdf:CD630_01070 | -
4-Hydroxyphenylpyruvate-Dioxygenase-Rxn.E | O2 + p-hydroxyphenylpyruvate => Homogentisate + CO2 | cytosol | 1.13.11.27 | eta:ETA_15010 | -
4-hydroxy-3-polyprenylbenzoate carboxy-lyase | 2-Polyprenylphenol + CO2 <=> 4-Hydroxy-3-polyprenylbenzoate + H+ | cytosol | 4.1.1.- | din:Selin_2041 | -
rxn03397_c | 2-Octaprenyl-6-methoxy-1,4-benzoquinone + S-Adenosyl-L-methionine => 2-Octaprenyl-3-methyl-6-methoxy-1,4-benzoquinone + S-Adenosyl-homocysteine + H+ | cytosol | 2.1.1.201 | sali:L593_04045 or ppac:PAP_00210 or abat:CFX1CAM_1193 or seon:BWZ22_11925 | -
rxn04674 | Demethylphylloquinone + S-Adenosyl-L-methionine => Vitamin K1 + S-Adenosyl-homocysteine + H+ | cytosol | 2.1.1.163 | sali:L593_04045 or ppac:PAP_00210 or abat:CFX1CAM_1193 or seon:BWZ22_11925 | -

Genes: plp:Ple7327_2620, syp:SYNPCC7002_A1791, cdf:CD630_13390, cdf:CD630_22000, mdv:C5Q96_00430, cdf:CD630_23820, cdf:CD630_15490, pdc:CDIF630_03092, tep:TepRe1_2041, cdf:CD630_01070, abao:BEQ56_10890, dmz:X794_02625, caci:CLOAM1842, bsaf:BSL056_18985, dat:HRM2_16600, bbp:BBPR_1114, cdc:CD196_1330, rpj:N234_36945, dto:TOL2_C35980, cdf:CD630_08100, dwd:DSCW_49790, mhi:Mhar_2273, din:Selin_2041, sali:L593_04045, ppac:PAP_00210, abat:CFX1CAM_1193, seon:BWZ22_11925, eta:ETA_15010